A KEGG organism pathway
Organism: Subtercola sp. PAMC28395 (Prokaryotes > Bacteria > Actinomycetota > Subtercola)
Genes are placed on KEGG's reference pathway by orthology. The organism may not use every step.

Reaction sequence 1:
1. ADP => dADP. dADP + Thioredoxin disulfide + H2O <=> Thioredoxin + ADP (R02017, EC 1.17.4.1). Catalysed by ribonucleoside-diphosphate reductase alpha chain: nrdE (KPL76_05525); ribonucleoside-diphosphate reductase beta chain: nrdF (KPL76_05530).
2. dADP <=> dATP. ATP + dADP <=> ADP + dATP (R01137, EC 2.7.4.6). Catalysed by nucleoside-diphosphate kinase: ndk (KPL76_09105).
3. New starting compound: GDP => dGDP. dGDP + Thioredoxin disulfide + H2O <=> GDP + Thioredoxin (R02019, EC 1.17.4.1). Catalysed by ribonucleoside-diphosphate reductase alpha chain: nrdE; ribonucleoside-diphosphate reductase beta chain: nrdF.
4. dGDP <=> dGTP. ATP + dGDP <=> ADP + dGTP (R01857, EC 2.7.4.6). Catalysed by nucleoside-diphosphate kinase: ndk.
5. New starting compound: CDP => dCDP. dCDP + Thioredoxin disulfide + H2O <=> Thioredoxin + CDP (R02024, EC 1.17.4.1). Catalysed by ribonucleoside-diphosphate reductase alpha chain: nrdE; ribonucleoside-diphosphate reductase beta chain: nrdF.
6. dCDP <=> dCTP. ATP + dCDP <=> ADP + dCTP (R02326, EC 2.7.4.6). Catalysed by nucleoside-diphosphate kinase: ndk.
7. New starting compound: UDP <=> dUDP. dUDP + Thioredoxin disulfide + H2O <=> Thioredoxin + UDP (R02018, EC 1.17.4.1). Catalysed by ribonucleoside-diphosphate reductase alpha chain: nrdE; ribonucleoside-diphosphate reductase beta chain: nrdF.
8. dUDP <=> dUTP. ATP + dUDP <=> ADP + dUTP (R02331, EC 2.7.4.6). Catalysed by nucleoside-diphosphate kinase: ndk.

Reaction sequence 2:
1. UDP <=> dUDP. Reaction R02018 (nrdE, nrdF), as in step 7 of reaction sequence 1.
2. dUDP <=> dUTP. Reaction R02331 (ndk), as in step 8 of reaction sequence 1.
3. dUTP => dUMP. dUTP + H2O <=> dUMP + Diphosphate (R02100, EC 3.6.1.23). Catalysed by dUTP diphosphatase: dut (KPL76_11875).
4. dUMP => dTMP. dUMP + 5,10-Methylenetetrahydrofolate <=> Dihydrofolate + dTMP (R02101, EC 2.1.1.45). Catalysed by thymidylate synthase: KPL76_01365.
5. dTMP => dTDP. ATP + dTMP <=> ADP + dTDP (R02094, EC 2.7.4.9). Catalysed by dTMP kinase: tmk (KPL76_06075).
6. dTDP <=> dTTP. ATP + dTDP <=> ADP + dTTP (R02093, EC 2.7.4.6). Catalysed by nucleoside-diphosphate kinase: ndk.

Reaction sequence 3:
1. IMP => Xanthosine 5'-phosphate. IMP + NAD+ + H2O <=> Xanthosine 5'-phosphate + NADH + H+ (R01130, EC 1.1.1.205). Catalysed by IMP dehydrogenase: KPL76_00665, guaB (KPL76_00670).
2. Xanthosine 5'-phosphate => GMP. ATP + Xanthosine 5'-phosphate + Ammonia <=> AMP + Diphosphate + GMP (R01230, EC 6.3.5.2). Catalysed by GMP synthase (glutamine-hydrolysing): guaA (KPL76_00640). Alternatively: ATP + Xanthosine 5'-phosphate + L-Glutamine + H2O <=> AMP + Diphosphate + GMP + L-Glutamate (R01231, EC 6.3.5.2). Catalysed by GMP synthase (glutamine-hydrolysing): guaA.
3. GMP <=> GDP. ATP + GMP <=> ADP + GDP (R00332, EC 2.7.4.8). Catalysed by guanylate kinase: gmk (KPL76_11455).
4. GDP <=> GTP. ATP + GDP <=> ADP + GTP (R00330, EC 2.7.4.6). Catalysed by nucleoside-diphosphate kinase: ndk.

Reaction sequence 4:
1. UMP <=> UDP. ATP + UMP <=> ADP + UDP (R00158, EC 2.7.4.22). Catalysed by uridylate kinase: pyrH (KPL76_08595).
2. UDP <=> UTP. ATP + UDP <=> ADP + UTP (R00156, EC 2.7.4.6). Catalysed by nucleoside-diphosphate kinase: ndk.
3. UTP => CTP. ATP + UTP + Ammonia <=> ADP + Orthophosphate + CTP (R00571, EC 6.3.4.2). Catalysed by CTP synthase: KPL76_09970. Alternatively: ATP + UTP + L-Glutamine + H2O <=> ADP + Orthophosphate + CTP + L-Glutamate (R00573, EC 6.3.4.2). Catalysed by CTP synthase: KPL76_09970.
4. CTP <=> CDP. ATP + CDP <=> ADP + CTP (R00570, EC 2.7.4.6). Catalysed by nucleoside-diphosphate kinase: ndk.

Reaction sequence 5:
1. IMP => N6-(1,2-Dicarboxyethyl)-AMP. GTP + IMP + L-Aspartate <=> GDP + Orthophosphate + N6-(1,2-Dicarboxyethyl)-AMP (R01135, EC 6.3.4.4). Catalysed by adenylosuccinate synthase: KPL76_05290.
2. N6-(1,2-Dicarboxyethyl)-AMP => AMP. N6-(1,2-Dicarboxyethyl)-AMP <=> Fumarate + AMP (R01083, EC 4.3.2.2). Catalysed by adenylosuccinate lyase: purB (KPL76_04470).
3. AMP <=> ADP. ATP + AMP <=> 2 ADP (R00127, EC 2.7.4.3). Catalysed by adenylate kinase: KPL76_00905, KPL76_01145.
4. ADP <=> ATP. ATP + NDP <=> ADP + Nucleoside triphosphate (R00331, EC 2.7.4.6). Catalysed by nucleoside-diphosphate kinase: ndk.

Reaction sequence 6 (genes listed for only part of it):
1. AMP => IMP. Reaction R00181. No gene is listed for this step.
2. IMP => Inosine. IMP + H2O <=> Inosine + Orthophosphate (R01126, EC 3.1.3.5). Catalysed by 5'-nucleotidase: KPL76_05185.
3. From the substrate of step 1: AMP => Adenosine. AMP + H2O <=> Adenosine + Orthophosphate (R00183, EC 3.1.3.5). Catalysed by 5'-nucleotidase: KPL76_05185.
4. Adenosine => Inosine. Adenosine + H2O <=> Inosine + Ammonia (R01560, EC 3.5.4.4). Catalysed by adenosine deaminase: KPL76_06520, add (KPL76_07860).
5. Inosine <=> Hypoxanthine. Inosine + Orthophosphate <=> Hypoxanthine + alpha-D-Ribose 1-phosphate (R01863, EC 2.4.2.1). Catalysed by purine-nucleoside phosphorylase: KPL76_06545.
6. Hypoxanthine => Xanthine. Reaction R01768 or R01769. No gene is listed for this step.
7. Xanthine => Urate. Reaction R02103 or R02107. No gene is listed for this step.

Reaction sequence 7 (genes listed for only part of it):
1. GMP => Guanosine. GMP + H2O <=> Guanosine + Orthophosphate (R01227, EC 3.1.3.5). Catalysed by 5'-nucleotidase: KPL76_05185.
2. Guanosine <=> Guanine. Guanosine + Orthophosphate <=> Guanine + alpha-D-Ribose 1-phosphate (R02147, EC 2.4.2.1). Catalysed by purine-nucleoside phosphorylase: KPL76_06545.
3. Guanine => Xanthine. Guanine + H2O <=> Xanthine + Ammonia (R01676, EC 3.5.4.3). Catalysed by guanine deaminase: guaD (KPL76_14150).
4. Xanthine => Urate. Reaction R02103 or R02107. No gene is listed for this step.

Further reactions:
- Adenine => Hypoxanthine. Adenine + H2O <=> Hypoxanthine + Ammonia (R01244, EC 3.5.4.2). Catalysed by adenine deaminase: KPL76_07915, add (KPL76_14475).
- Hypoxanthine => IMP. IMP + Diphosphate <=> Hypoxanthine + 5-Phospho-alpha-D-ribose 1-diphosphate (R01132, EC 2.4.2.8). Catalysed by hypoxanthine phosphoribosyltransferase: hpt (KPL76_01870).
- GMP => IMP. IMP + Ammonia + NADP+ <=> GMP + NADPH + H+ (R01134, EC 1.7.1.7). Catalysed by GMP reductase: KPL76_13075.
- dGTP => Deoxyguanosine. dGTP + H2O <=> Deoxyguanosine + Triphosphate (R01856, EC 3.1.5.1). Catalysed by dGTPase: KPL76_12200.
- dGMP => Deoxyguanosine. dGMP + H2O <=> Deoxyguanosine + Orthophosphate (R01968, EC 3.1.3.5). Catalysed by 5'-nucleotidase: KPL76_05185.
- Deoxyguanosine <=> Guanine. Deoxyguanosine + Orthophosphate <=> Guanine + 2-Deoxy-D-ribose 1-phosphate (R01969, EC 2.4.2.1). Catalysed by purine-nucleoside phosphorylase: KPL76_06545.
- Guanine => GMP. GMP + Diphosphate <=> Guanine + 5-Phospho-alpha-D-ribose 1-diphosphate (R01229, EC 2.4.2.8). Catalysed by hypoxanthine phosphoribosyltransferase: hpt.
- dGMP <=> dGDP. ATP + dGMP <=> ADP + dGDP (R02090, EC 2.7.4.8). Catalysed by guanylate kinase: gmk.
- Cytosine => Uracil. Cytosine + H2O <=> Uracil + Ammonia (R00974, EC 3.5.4.1). Catalysed by cytosine/creatinine deaminase: KPL76_08315.
- Uracil => UMP. UMP + Diphosphate <=> Uracil + 5-Phospho-alpha-D-ribose 1-diphosphate (R00966, EC 2.4.2.9). Catalysed by uracil phosphoribosyltransferase: upp (KPL76_02780); pyrimidine operon attenuation protein / uracil phosphoribosyltransferase: pyrR (KPL76_11490).
- UMP => Uridine. UMP + H2O <=> Uridine + Orthophosphate (R00963, EC 3.1.3.5). Catalysed by 5'-nucleotidase: KPL76_05185.
- Uridine => Uracil. Uridine + H2O <=> Uracil + D-Ribose (R01080, EC 3.2.2.3). Catalysed by inosine/uridine nucleosidase: KPL76_06515.
- Uridine <=> Uracil. Uridine + Orthophosphate <=> Uracil + alpha-D-Ribose 1-phosphate (R01876, EC 2.4.2.3). Catalysed by uridine phosphorylase: KPL76_07870.
- CMP => Cytidine. CMP + H2O <=> Cytidine + Orthophosphate (R00511, EC 3.1.3.5). Catalysed by 5'-nucleotidase: KPL76_05185.
- CMP <=> CDP. ATP + CMP <=> ADP + CDP (R00512, EC 2.7.4.25). Catalysed by CMP/dCMP kinase: cmk (KPL76_10010).
- Cytidine => Uridine. Cytidine + H2O <=> Uridine + Ammonia (R01878, EC 3.5.4.5). Catalysed by cytidine deaminase: KPL76_06505.
- dUMP => dUDP. ATP + dUMP <=> ADP + dUDP (R02098, EC 2.7.4.9). Catalysed by dTMP kinase: tmk.
- dUMP => Deoxyuridine. dUMP + H2O <=> Deoxyuridine + Orthophosphate (R02102, EC 3.1.3.5). Catalysed by 5'-nucleotidase: KPL76_05185.
- Deoxyuridine => dUMP. ATP + Deoxyuridine <=> ADP + dUMP (R02099, EC 2.7.1.21). Catalysed by thymidine kinase: KPL76_06000.
- dCMP => Deoxycytidine. dCMP + H2O <=> Deoxycytidine + Orthophosphate (R01664, EC 3.1.3.5). Catalysed by 5'-nucleotidase: KPL76_05185.
- dCMP <=> dCDP. ATP + dCMP <=> ADP + dCDP (R01665, EC 2.7.4.25). Catalysed by CMP/dCMP kinase: cmk.
- Deoxycytidine => Deoxyuridine. Deoxycytidine + H2O <=> Deoxyuridine + Ammonia (R02485, EC 3.5.4.5). Catalysed by cytidine deaminase: KPL76_06505.
- dCTP => dUTP. dCTP + H2O <=> dUTP + Ammonia (R02325, EC 3.5.4.13). Catalysed by dCTP deaminase: KPL76_05025.
- dTMP => Thymidine. dTMP + H2O <=> Thymidine + Orthophosphate (R01569, EC 3.1.3.5). Catalysed by 5'-nucleotidase: KPL76_05185.
- Thymidine => dTMP. ATP + Thymidine <=> ADP + dTMP (R01567, EC 2.7.1.21). Catalysed by thymidine kinase: KPL76_06000.
- Thymidine <=> Thymine. Thymidine + Orthophosphate <=> Thymine + 2-Deoxy-D-ribose 1-phosphate (R01570, EC 2.4.2.4). Catalysed by thymidine phosphorylase: KPL76_06510.
- dTTP => dTMP. dTTP + H2O <=> dTMP + Diphosphate (R11323, EC 3.6.1.-). Catalysed by nucleoside triphosphate pyrophosphatase: KPL76_06570.
- Inosine => Hypoxanthine. Inosine + H2O <=> Hypoxanthine + D-Ribose (R01770, EC 3.2.2.2). Catalysed by inosine/uridine nucleosidase: KPL76_06515.
- Adenosine <=> Adenine. Adenosine + Orthophosphate <=> Adenine + alpha-D-Ribose 1-phosphate (R01561, EC 2.4.2.1). Catalysed by purine-nucleoside phosphorylase: KPL76_06545.
- Xanthine => Xanthosine 5'-phosphate. Xanthosine 5'-phosphate + Diphosphate <=> Xanthine + 5-Phospho-alpha-D-ribose 1-diphosphate (R02142, EC 2.4.2.8). Catalysed by hypoxanthine phosphoribosyltransferase: hpt.
- Xanthosine 5'-phosphate => Xanthosine. Xanthosine 5'-phosphate + H2O <=> Xanthosine + Orthophosphate (R02719, EC 3.1.3.5). Catalysed by 5'-nucleotidase: KPL76_05185.
- Xanthosine <=> Xanthine. Xanthosine + Orthophosphate <=> Xanthine + alpha-D-Ribose 1-phosphate (R02297, EC 2.4.2.1). Catalysed by purine-nucleoside phosphorylase: KPL76_06545.
- UTP => UMP. UTP + H2O <=> UMP + Diphosphate (R00662, EC 3.6.1.-). Catalysed by nucleoside triphosphate pyrophosphatase: KPL76_06570.
- CTP => CMP. CTP + H2O <=> CMP + Diphosphate (R00515, EC 3.6.1.-). Catalysed by nucleoside triphosphate pyrophosphatase: KPL76_06570.
- XTP => Xanthosine 5'-phosphate. XTP + H2O <=> Xanthosine 5'-phosphate + Diphosphate (R02720, EC 3.6.1.66). Catalysed by XTP/dITP diphosphohydrolase: KPL76_13250.
- dIDP <=> dITP. ATP + dIDP <=> ADP + dITP (R03530, EC 2.7.4.6). Catalysed by nucleoside-diphosphate kinase: ndk.
- dITP => 2'-Deoxyinosine 5'-phosphate. dITP + H2O <=> 2'-Deoxyinosine 5'-phosphate + Diphosphate (R03531, EC 3.6.1.66). Catalysed by XTP/dITP diphosphohydrolase: KPL76_13250.
- 2'-Deoxyinosine 5'-phosphate => Deoxyinosine. 2'-Deoxyinosine 5'-phosphate + H2O <=> Deoxyinosine + Orthophosphate (R12958, EC 3.1.3.5). Catalysed by 5'-nucleotidase: KPL76_05185.
- Deoxyinosine <=> Hypoxanthine. Deoxyinosine + Orthophosphate <=> Hypoxanthine + 2-Deoxy-D-ribose 1-phosphate (R02748, EC 2.4.2.1). Catalysed by purine-nucleoside phosphorylase: KPL76_06545.
- IDP <=> ITP. ATP + IDP <=> ADP + ITP (R00722, EC 2.7.4.6). Catalysed by nucleoside-diphosphate kinase: ndk.
- dAMP <=> dADP. ATP + dAMP <=> ADP + dADP (R01547, EC 2.7.4.3). Catalysed by adenylate kinase: KPL76_00905, KPL76_01145.
- dAMP => Deoxyadenosine. dAMP + H2O <=> Deoxyadenosine + Orthophosphate (R02088, EC 3.1.3.5). Catalysed by 5'-nucleotidase: KPL76_05185.
- Deoxyadenosine => Deoxyinosine. Deoxyadenosine + H2O <=> Deoxyinosine + Ammonia (R02556, EC 3.5.4.4). Catalysed by adenosine deaminase: KPL76_06520, add.
- Deoxyadenosine <=> Adenine. Deoxyadenosine + Orthophosphate <=> Adenine + 2-Deoxy-D-ribose 1-phosphate (R02557, EC 2.4.2.1). Catalysed by purine-nucleoside phosphorylase: KPL76_06545.

This pathway is Nucleotide metabolism - Subtercola sp. PAMC28395.
KEGG pathway subt01232
Class: Pathway map

Modules complete in this genome:
- Adenine ribonucleotide biosynthesis, IMP => ADP,ATP (M00049)
- Guanine ribonucleotide biosynthesis, IMP => GDP,GTP (M00050)
- Pyrimidine ribonucleotide biosynthesis, UMP => UDP/UTP,CDP/CTP (M00052)
- Deoxyribonucleotide biosynthesis, ADP/GDP/CDP/UDP => dATP/dGTP/dCTP/dUTP (M00053)
- Pyrimidine deoxyribonucleotide biosynthesis, UDP => dTTP (M00938)
